One subsystem of Path2Models BMID000000141858, a genome-scale metabolic model of Bifidobacterium animalis subsp. lactis CNCM I-2494: 3 reactions and 3 genes.
The model assigns no subsystems; reactions are grouped by the KEGG pathway of their KEGG reaction, so a group may be only a fragment of its pathway. Arrows are two-way because the pipeline did not curate directions.

reaction | equation | compartment | EC | gene rule | PMID
L-glutamate:tRNA(Glu) ligase (AMP-forming) | ATP + L-glutamate + tRNA(Glu) <=> diphosphate(3-) + AMP + L-glutamyl-tRNA(Glu) | intracellular | 6.1.1.17, 6.1.1.24 | BALAC2494_00886 or BALAC2494_01254 | -
coproporphyrinogen-III:S-adenosyl-L-methionine oxidoreductase(decarboxylating) | 2 CO(2) + 2 5'-deoxyadenosine + protoporphyrinogen(2-) + 2 L-methionine zwitterion <=> 2 S-adenosyl-L-methionine + coproporphyrinogen III(4-) | intracellular | 1.3.99.22 | BALAC2494_00187 | -
Coproporphyrinogen:oxygen oxidoreductase(decarboxylating) | 2 H(+) + dioxygen + coproporphyrinogen III(4-) <=> 2 CO(2) + 2 H2O + protoporphyrinogen(2-) | intracellular | 1.3.3.3 | BALAC2494_00187 | -

Subsystem: Porphyrin and chlorophyll metabolism